Reactions with no subsystem in an organism or community that the file does not name (part 7 of 14)
Subsystem of gmx (ericamanga/SoybeanSeedModel), a genome-scale metabolic model of an organism or community that the file does not name. It holds 2664 reactions and 6118 genes.

reaction | equation | compartment | EC | gene rule | PMID
RXN-2001 | coenzyme A + ATP + trans-cinnamate → diphosphate + AMP + (E)-cinnamoyl-CoA | cytosol | - | GLYMA.18G044900 or GLYMA.02G239400 or GLYMA.14G209600 or GLYMA.02G240100 or GLYMA.02G239300 or GLYMA.01G232100 or GLYMA.02G042200 or GLYMA.13G152900 or GLYMA.14G208200 or GLYMA.02G239500 or GLYMA.14G208300 or GLYMA.11G083800 or GLYMA.01G232200 or GLYMA.11G014900 | -
RXN-6721 | S-adenosyl-L-methionine + trans-cinnamate → S-adenosyl-L-homocysteine + methylcinnamate | cytosol | - | - | -
TRANS-CINNAMATE-2-MONOOXYGENASE-RXN | H+ + NADPH + oxygen + trans-cinnamate → NADP+ + H2O + 2-coumarate | cytosol | - | - | -
2.4.1.114-RXN | UDP-alpha;-D-glucose + 2-coumarate → H+ + UDP + trans-beta;-D-glucosyl-2-hydroxycinnamate | cytosol | - | GLYMA.07G254900 or GLYMA.02G105100 or GLYMA.02G104900 or GLYMA.02G104700 or GLYMA.02G105300 or GLYMA.11G000500 or GLYMA.02G104800 | -
RXN-8035 | trans-beta;-D-glucosyl-2-hydroxycinnamate → cis-coumarinic acid-beta;-D-glucoside | cytosol | - | - | -
RXN-8036 | H2O + cis-coumarinic acid-beta;-D-glucoside → beta;-D-glucose + coumarinate | cytosol | - | GLYMA.12G222800 or GLYMA.07G258600 or GLYMA.07G258700 or GLYMA.12G222900 | -
RXN-8037 | H+ + coumarinate → H2O + coumarin | cytosol | - | - | -
TRANS-CINNAMATE-4-MONOOXYGENASE-RXN | H+ + NADPH + oxygen + trans-cinnamate → NADP+ + H2O + 4-coumarate | cytosol | - | GLYMA.20G114200 or GLYMA.10G275600 or GLYMA.14G205200 or GLYMA.02G236500 | -
2.4.1.126-RXN | UDP-alpha;-D-glucose + 4-coumarate → H+ + UDP + 4-O-beta;-D-glucosyl-4-hydroxycinnamate | cytosol | - | GLYMA.07G254900 or GLYMA.02G105100 or GLYMA.02G104900 or GLYMA.02G104700 or GLYMA.02G105300 or GLYMA.11G000500 or GLYMA.02G104800 | -
4-COUMARATE--COA-LIGASE-RXN | coenzyme A + 4-coumarate + ATP → 4-coumaryl-CoA + diphosphate + AMP | cytosol | - | GLYMA.17G064500 or GLYMA.01G232400 or GLYMA.13G372000 or GLYMA.17G064400 or GLYMA.11G010500 or GLYMA.17G064600 or GLYMA.11G091600 or GLYMA.15G001700 or GLYMA.13G323000 or GLYMA.13G095600 or GLYMA.07G112700 or GLYMA.18G044900 or GLYMA.02G239400 or GLYMA.14G209600 or GLYMA.02G240100 or GLYMA.02G239300 or GLYMA.01G232100 or GLYMA.02G042200 or GLYMA.13G152900 or GLYMA.14G208200 or GLYMA.02G239500 or GLYMA.14G208300 or GLYMA.11G083800 or GLYMA.01G232200 or GLYMA.11G014900 or GLYMA.18G136100 | -
2.3.1.133-RXN | 4-coumaryl-CoA + shikimate → coenzyme A + 4-coumaroylshikimate | cytosol | - | GLYMA.03G078200 or GLYMA.04G040200 or GLYMA.08G003700 or GLYMA.16G180500 or GLYMA.09G134600 or GLYMA.04G040000 or GLYMA.07G021600 or GLYMA.13G371000 or GLYMA.17G171300 or GLYMA.08G220200 or GLYMA.05G092400 or GLYMA.15G002600 or GLYMA.17G152600 or GLYMA.18G029900 or GLYMA.08G003800 or GLYMA.06G041400 or GLYMA.15G241300 or GLYMA.10G061300 or GLYMA.02G067200 or GLYMA.10G060700 or GLYMA.11G166800 or GLYMA.18G103400 or GLYMA.08G311600 or GLYMA.16G039600 or GLYMA.18G103500 or GLYMA.18G059500 or GLYMA.08G311900 or GLYMA.18G104000 or GLYMA.13G072000 or GLYMA.11G166600 or GLYMA.18G113100 or GLYMA.16G148300 or GLYMA.01G112900 or GLYMA.18G103600 or GLYMA.08G312000 or GLYMA.08G311500 or GLYMA.08G311800 or GLYMA.18G104100 or GLYMA.20G045800 or GLYMA.14G061800 or GLYMA.18G059400 or GLYMA.02G254600 | -
RXN-2581 | H+ + NADPH + oxygen + 4-coumaroylshikimate → NADP+ + H2O + caffeoylshikimate | cytosol | - | - | -
RXN-2621 | coenzyme A + caffeoylshikimate → shikimate + caffeoyl-CoA | cytosol | - | GLYMA.19G244100 or GLYMA.06G118800 or GLYMA.11G227600 or GLYMA.03G246600 or GLYMA.06G097300 | -
RXN-10825 | (S)-malate + caffeoyl-CoA → coenzyme A + phaselate | cytosol | - | GLYMA.18G059400 or GLYMA.08G311500 or GLYMA.08G312000 or GLYMA.18G113100 or GLYMA.18G104000 or GLYMA.08G311900 or GLYMA.16G039600 or GLYMA.18G103400 or GLYMA.02G067200 or GLYMA.16G148300 or GLYMA.18G059500 or GLYMA.15G241300 or GLYMA.11G166800 or GLYMA.20G045800 or GLYMA.18G104100 or GLYMA.08G311800 or GLYMA.13G072000 or GLYMA.18G103500 or GLYMA.08G311600 or GLYMA.10G060700 or GLYMA.18G103600 or GLYMA.10G061300 or GLYMA.11G166600 | -
RXN-8232 | caffeoyl-CoA + delphinidin 3,3',5-tri-O-beta;-D-glucoside → coenzyme A + delphinidin 3-O-glucosyl-5-O-(caffeoylglucoside-3'-O-glucoside) | cytosol | - | GLYMA.19G039600 or GLYMA.19G069500 | -
RXN-8235 | caffeoyl-CoA + delphinidin 3-O-glucosyl-5-O-(caffeoylglucoside-3'-O-glucoside) → coenzyme A + gentiodelphin | cytosol | - | GLYMA.19G039600 or GLYMA.19G069500 | -
RXN-8233 | caffeoyl-CoA + delphinidin 3,5-di-O-beta;-D-glucoside → coenzyme A + delphinidin 3-O-glucosyl-5-O-caffeoylglucoside | cytosol | - | GLYMA.19G039600 or GLYMA.19G069500 | -
RXN-8234 | UDP-alpha;-D-glucose + delphinidin 3-O-glucosyl-5-O-caffeoylglucoside → H+ + UDP + delphinidin 3-O-glucosyl-5-O-(caffeoylglucoside-3'-O-glucoside) | cytosol | - | - | -
RXN-1101 | H+ + NADPH + 4-coumaryl-CoA → NADP+ + coenzyme A + coumaraldehyde | cytosol | - | - | -
RXN-1102 | H+ + NADPH + coumaraldehyde → NADP+ + COUMARYL-ALCOHOL_c | cytosol | - | - | -
cyanidin 3-O-glucoside-p-coumaroyltransferase | H+ + 4-coumaryl-CoA + cyanidin-3-O-beta;-D-glucoside → coenzyme A + cyanidin 3-O-p-coumaroylglucoside | cytosol | - | GLYMA.08G249500 or GLYMA.19G039300 or GLYMA.13G302500 or GLYMA.13G302700 or GLYMA.14G034100 or GLYMA.18G271600 or GLYMA.12G199700 or GLYMA.13G302300 or GLYMA.12G199900 or GLYMA.19G039700 or GLYMA.12G199800 | -
cyanidin 3-O-p-coumaroylglucoside 2-O"-xylosyltransferase | UDP-alpha;-D-xylose + cyanidin 3-O-p-coumaroylglucoside → H+ + UDP + cyanidin 3-O-[2"-O-xylosyl) 6"-O-(p-coumaroyl) glucoside | cytosol | - | GLYMA.06G235000 | -
cyanidin 3-O-[2"-O-(xylosyl)-6"-O-(p-coumaroyl) glucoside] 5-O-glucosyltransferase | UDP-alpha;-D-glucose + cyanidin 3-O-[2"-O-xylosyl) 6"-O-(p-coumaroyl) glucoside → H+ + UDP + cyanidin 3-O-[2"-O-(xylosyl)-6"-O-(p-coumaroyl) glucoside] 5-O-glucoside | cytosol | - | - | -
cyanidin 3-O-glucoside-(2"-O-xyloside) 6"-O-acyltransferase | 4-coumaryl-CoA + cyanidin 3-O-[2"-O-(xylosyl) glucoside → coenzyme A + cyanidin 3-O-[2"-O-xylosyl) 6"-O-(p-coumaroyl) glucoside | cytosol | - | GLYMA.08G249500 or GLYMA.19G039300 or GLYMA.13G302500 or GLYMA.13G302700 or GLYMA.14G034100 or GLYMA.18G271600 or GLYMA.12G199700 or GLYMA.13G302300 or GLYMA.12G199900 or GLYMA.19G039700 or GLYMA.12G199800 | -
RXN-2601 | 4-coumaryl-CoA + L-quinate → coenzyme A + trans-5-O-(4-coumaroyl)-D-quinate | cytosol | - | GLYMA.04G040000 or GLYMA.18G029900 or GLYMA.14G061800 or GLYMA.02G254600 or GLYMA.02G214900 | -
1.14.13.36-RXN | H+ + NADPH + oxygen + trans-5-O-(4-coumaroyl)-D-quinate → NADP+ + H2O + trans-5-O-caffeoyl-D-quinate | cytosol | - | GLYMA.20G172500 | -
RXN-2622 | coenzyme A + trans-5-O-caffeoyl-D-quinate → L-quinate + caffeoyl-CoA | cytosol | - | GLYMA.04G040000 or GLYMA.18G029900 or GLYMA.14G061800 or GLYMA.08G110000 or GLYMA.05G152500 or GLYMA.02G254600 | -
RXN-7626 | (R)-3-(4-hydroxyphenyl)lactate + 4-coumaryl-CoA → coenzyme A + 4-coumaroyl-4'-hydroxyphenyllactate | cytosol | - | - | -
RXN-7628 | H+ + NADPH + oxygen + 4-coumaroyl-4'-hydroxyphenyllactate → NADP+ + H2O + caffeoyl-4'-hydroxyphenyllactate | cytosol | - | - | -
RXN-7629 | H+ + NADPH + oxygen + caffeoyl-4'-hydroxyphenyllactate → NADP+ + H2O + rosmarinate | cytosol | - | - | -
RXN-7630 | H+ + NADPH + oxygen + 4-coumaroyl-4'-hydroxyphenyllactate → NADP+ + H2O + 4-coumaroyl-3',4'-dihydroxyphenyllactate | cytosol | - | - | -
RXN-7631 | H+ + NADPH + oxygen + 4-coumaroyl-3',4'-dihydroxyphenyllactate → NADP+ + H2O + rosmarinate | cytosol | - | - | -
RXN-8170 | 4-coumaryl-CoA + cyanidin 3,5-di-O-beta;-D-glucoside → coenzyme A + shisonin | cytosol | - | GLYMA.06G041200 | -
RXN-8204 | 4-coumaryl-CoA + cyanidin-3-O-beta;-D-glucoside → coenzyme A + cyanidin 3-(p-coumaroyl)-glucoside | cytosol | - | GLYMA.06G041200 | -
RXN-8205 | UDP-alpha;-D-glucose + cyanidin 3-(p-coumaroyl)-glucoside → H+ + UDP + shisonin | cytosol | - | - | -
RXN3O-1120 | NAD + coenzyme A + H2O + 4-coumaryl-CoA → H+ + NADH + acetyl-CoA + 4-hydroxybenzoyl-CoA | cytosol | - | - | -
3.1.2.23-RXN | H2O + 4-hydroxybenzoyl-CoA → H+ + coenzyme A + 4-hydroxybenzoate | cytosol | - | - | -
2.4.1.194-RXN | UDP-alpha;-D-glucose + 4-hydroxybenzoate → H+ + UDP + 4-(beta;-D-glucosyloxy)benzoate | cytosol | - | GLYMA.07G254900 or GLYMA.02G105100 or GLYMA.02G104900 or GLYMA.02G104700 or GLYMA.02G105300 or GLYMA.11G000500 or GLYMA.02G104800 | -
4-hydroxybenzoate nonaprenyltransferase | 4-hydroxybenzoate + all-trans-nonaprenyl diphosphate → diphosphate + 3-nonaprenyl-4-hydroxybenzoate | cytosol | - | GLYMA.09G272700 or GLYMA.18G216400 | -
4OHBENZOATE-OCTAPRENYLTRANSFER-RXN | 4-hydroxybenzoate + all-trans-octaprenyl diphosphate → diphosphate + 3-octaprenyl-4-hydroxybenzoate | cytosol | - | - | -
RXN-9003 | 4-hydroxybenzoate + all-trans-hexaprenyl diphosphate → diphosphate + 3-hexaprenyl-4-hydroxybenzoate | cytosol | - | - | -
RXN-9222 | 4-hydroxybenzoate + all-trans-heptaprenyl diphosphate → diphosphate + 3-heptaprenyl-4-hydroxybenzoate | cytosol | - | - | -
4-hydroxybenzoate decaprenyltransferase | 4-hydroxybenzoate + all-trans-decaprenyl diphosphate → diphosphate + 3-decaprenyl-4-hydroxybenzoate | cytosol | - | - | -
RXN-1103 | H+ + NADPH + oxygen + 4-coumarate → NADP+ + H2O + trans-caffeate | cytosol | - | - | -
RXN-1126 | coenzyme A + ATP + trans-caffeate → diphosphate + AMP + caffeoyl-CoA | cytosol | - | - | -
RXN-8336 | trans-caffeate → cis-caffeate | cytosol | - | - | -
RXN_7622_NADP_c | H+ + NADPH + 4-hydroxyphenylpyruvate → NADP+ + (R)-3-(4-hydroxyphenyl)lactate | cytosol | - | GLYMA.15G016100 or GLYMA.07G019900 | -
3.1.3.74-RXN | H2O + pyridoxal 5'-phosphate → phosphate + pyridoxal | cytosol | - | GLYMA.02G138700 or GLYMA.15G036600 or GLYMA.10G139400 or GLYMA.04G110000 or GLYMA.10G248900 or GLYMA.03G065900 or GLYMA.07G133500 or GLYMA.01G098700 or GLYMA.20G144800 or GLYMA.07G206300 or GLYMA.03G083200 or GLYMA.U037200 or GLYMA.12G061300 or GLYMA.17G192300 or GLYMA.13G337900 or GLYMA.03G225500 or GLYMA.11G137800 or GLYMA.19G222500 or GLYMA.18G182800 | -
PYRIDOXINE-4-DEHYDROGENASE-RXN | NADP+ + pyridoxine ⇌ H+ + NADPH + pyridoxal | cytosol | - | GLYMA.18G115500 or GLYMA.08G304000 or GLYMA.06G133700 | -
PYRIDOXKIN-RXN | ATP + pyridoxal → H+ + ADP + pyridoxal 5'-phosphate | cytosol | - | GLYMA.11G218700 or GLYMA.18G038600 | -
pyridoxal 5prime;-phosphate synthase (glutamine hydrolyzing) | D-glyceraldehyde 3-phosphate + ammonium + D-ribose 5-phosphate → H+ + 4 H2O + phosphate + pyridoxal 5'-phosphate | cytosol | - | GLYMA.01G116100 or GLYMA.01G112800 or GLYMA.13G225000 or GLYMA.15G087200 or GLYMA.03G060100 | -
F16BDEPHOS-RXN | H2O + fructose 1,6-bisphosphate → phosphate + beta;-D-fructofuranose 6-phosphate | cytosol | - | GLYMA.08G067500 or GLYMA.08G182300 or GLYMA.07G182300 or GLYMA.15G050100 or GLYMA.18G193600 or GLYMA.16G168000 or GLYMA.07G142700 or GLYMA.20G166400 or GLYMA.10G225400 | -
6-PHOSPHOFRUCTO-2-KINASE-RXN | ATP + beta;-D-fructofuranose 6-phosphate → H+ + ADP + beta;-D-fructose 2,6-bisphosphate | cytosol | - | GLYMA.02G228700 or GLYMA.14G195700 or GLYMA.11G172000 or GLYMA.18G060600 or GLYMA.06G028800 or GLYMA.11G169700 or GLYMA.11G172200 | -
3.1.3.46-RXN | H2O + beta;-D-fructose 2,6-bisphosphate → phosphate + beta;-D-fructofuranose 6-phosphate | cytosol | - | GLYMA.11G172200 or GLYMA.06G028800 or GLYMA.02G228700 or GLYMA.14G195700 or GLYMA.11G172000 or GLYMA.18G060600 or GLYMA.11G169700 | -
6PFRUCTPHOS-RXN | ATP + beta;-D-fructofuranose 6-phosphate → H+ + ADP + fructose 1,6-bisphosphate | cytosol | - | GLYMA.06G243200 or GLYMA.09G161200 or GLYMA.14G073100 or GLYMA.04G030600 or GLYMA.12G016500 or GLYMA.11G108900 or GLYMA.05G224900 or GLYMA.02G040300 or GLYMA.06G088600 or GLYMA.04G086900 or GLYMA.08G280700 or GLYMA.01G005400 or GLYMA.07G126400 or GLYMA.08G199800 or GLYMA.08G031700 or GLYMA.15G020900 or GLYMA.20G195700 or GLYMA.13G353400 or GLYMA.07G014300 or GLYMA.01G024800 or GLYMA.18G145500 or GLYMA.07G269500 or GLYMA.10G194300 | -
MANNPISOM-RXN | alpha;-D-mannose 6-phosphate ⇌ beta;-D-fructofuranose 6-phosphate | cytosol | - | GLYMA.08G365900 or GLYMA.18G296300 or GLYMA.13G045700 or GLYMA.19G049300 | -
RXN-14812 | D-fructose 6-phosphate ⇌ beta;-D-fructofuranose 6-phosphate | cytosol | - | - | -
SUCROSE-PHOSPHATE-SYNTHASE-RXN | UDP-alpha;-D-glucose + beta;-D-fructofuranose 6-phosphate → H+ + UDP + sucrose 6F-phosphate | cytosol | - | GLYMA.04G110200 or GLYMA.17G109700 or GLYMA.14G029100 or GLYMA.13G161600 or GLYMA.08G308600 or GLYMA.06G323700 or GLYMA.18G108100 | -
SUCROSE-PHOSPHATASE-RXN | H2O + sucrose 6F-phosphate → phosphate + sucrose | cytosol | - | GLYMA.10G120100 or GLYMA.10G086600 or GLYMA.20G070500 | -
Sucrose_tx | Pumped-PROTON_c ⇌ H+ + sucrose | cytosol | - | - | -
PHOSPHOGLUCMUT-RXN | alpha;-D-glucose 1-phosphate ⇌ beta;-D-glucose 6-phosphate | cytosol | - | GLYMA.10G241000 or GLYMA.20G153600 | -
RXN-6182 | alpha;-D-glucose 6-phosphate → beta;-D-fructofuranose 6-phosphate | cytosol | - | - | -
TREHALOSE6PSYN-RXN | UDP-alpha;-D-glucose + alpha;-D-glucose 6-phosphate → H+ + UDP + alpha;,alpha;-trehalose 6-phosphate | cytosol | - | GLYMA.06G184200 or GLYMA.08G120800 or GLYMA.15G210100 or GLYMA.01G031900 or GLYMA.06G275600 or GLYMA.17G067800 or GLYMA.07G169000 or GLYMA.05G036100 or GLYMA.02G086200 or GLYMA.18G136200 or GLYMA.05G163600 or GLYMA.08G288600 or GLYMA.10G270800 or GLYMA.12G234200 or GLYMA.13G092500 or GLYMA.13G264600 or GLYMA.20G120300 or GLYMA.02G033500 or GLYMA.07G172000 or GLYMA.12G129800 or GLYMA.04G180900 | -
TREHALOSEPHOSPHA-RXN | H2O + alpha;,alpha;-trehalose 6-phosphate → phosphate + alpha;,alpha;-trehalose | cytosol | - | GLYMA.08G137500 or GLYMA.06G318400 or GLYMA.14G171700 or GLYMA.07G165100 or GLYMA.16G025600 or GLYMA.11G239300 or GLYMA.13G088300 or GLYMA.04G103600 or GLYMA.12G005200 or GLYMA.17G138700 or GLYMA.18G018100 or GLYMA.04G237900 or GLYMA.06G104800 or GLYMA.05G179800 or GLYMA.04G119700 or GLYMA.09G231400 or GLYMA.12G146200 or GLYMA.09G146300 or GLYMA.06G126300 or GLYMA.11G168300 or GLYMA.12G129800 or GLYMA.04G180900 or GLYMA.02G086200 or GLYMA.05G036100 or GLYMA.20G120300 or GLYMA.07G172000 or GLYMA.10G270800 or GLYMA.08G288600 or GLYMA.17G067800 or GLYMA.02G033500 or GLYMA.06G275600 or GLYMA.13G092500 or GLYMA.06G184200 or GLYMA.18G136200 or GLYMA.01G031900 or GLYMA.01G092600 or GLYMA.18G108500 | -
TREHALA-RXN | H2O + alpha;,alpha;-trehalose → beta;-D-glucose + alpha;-D-glucose | cytosol | - | GLYMA.05G219800 | -
fructokinase | ATP + beta;-D-fructofuranose → H+ + ADP + beta;-D-fructofuranose 6-phosphate | cytosol | - | GLYMA.17G182400 or GLYMA.09G144600 or GLYMA.17G257800 or GLYMA.14G218800 or GLYMA.07G124500 or GLYMA.05G110500 or GLYMA.17G156200 or GLYMA.12G021700 or GLYMA.11G015800 or GLYMA.01G226900 or GLYMA.11G095600 or GLYMA.10G034000 or GLYMA.13G120200 or GLYMA.10G240800 or GLYMA.11G127200 or GLYMA.01G109700 or GLYMA.20G153900 or GLYMA.09G266300 or GLYMA.18G224400 or GLYMA.10G176900 or GLYMA.01G062100 or GLYMA.03G074800 or GLYMA.15G029800 or GLYMA.20G213300 or GLYMA.02G120300 or GLYMA.12G051800 or GLYMA.02G245800 or GLYMA.13G344500 or GLYMA.16G200600 or GLYMA.09G148900 or GLYMA.14G215900 | -
KETOHEXOKINASE-RXN | ATP + beta;-D-fructofuranose → H+ + ADP + beta;-D-fructofuranose 1-phosphate | cytosol | - | GLYMA.10G041500 | -
RXN0-5186 | H2O + beta;-D-fructofuranose 1-phosphate → phosphate + beta;-D-fructofuranose | cytosol | - | GLYMA.03G230900 or GLYMA.08G134300 or GLYMA.05G177000 or GLYMA.16G093200 | -
RXN-8287 | 2 raffinose → stachyose + sucrose | cytosol | - | GLYMA.09G273400 or GLYMA.16G220400 or GLYMA.18G215700 or GLYMA.03G002000 | -
RXN-8285 | 2 verbascose → stachyose + ajugose | cytosol | - | GLYMA.09G273400 or GLYMA.16G220400 or GLYMA.18G215700 or GLYMA.03G002000 | -
Verbascose-Degradation | H2O + verbascose → stachyose + alpha;-D-galactose | cytosol | - | - | -
GALPMUT-RXN | UDP-alpha;-D-galactose ⇌ UDP-alpha;-D-galactofuranose | cytosol | - | - | -
soyasapogenol B glucuronide galactosyltransferase | UDP-alpha;-D-galactose + soyasapogenol B-3-O-beta;-glucuronide → H+ + UDP + soyasaponin III | cytosol | - | GLYMA.18G208300 or GLYMA.09G280500 or GLYMA.15G221300 or GLYMA.11G053400 or GLYMA.20G109300 or GLYMA.18G208600 or GLYMA.18G208500 or GLYMA.10G280300 or GLYMA.09G280400 or GLYMA.01G046300 or GLYMA.10G280400 or GLYMA.01G188800 or GLYMA.18G208400 or G-12775 [G_12775] | -
soyasaponinIII rhamnosyltransferase | UDP-L-rhamnose + soyasaponin III → H+ + UDP + soyasaponin I | cytosol | - | GLYMA.18G148500 or GLYMA.16G033300 or GLYMA.08G181000 or GLYMA.07G067200 or GLYMA.10G104700 or GLYMA.18G148200 or GLYMA.16G033200 or GLYMA.15G051400 or GLYMA.07G067300 or GLYMA.08G277200 or GLYMA.08G278200 or GLYMA.08G277900 or GLYMA.03G103200 or G-12776 [G_12776] | -
RXN-8435 | UDP-alpha;-D-galactose + 1D-chiro-inositol → H+ + UDP + fagopyritol B1 | cytosol | - | G-9692 [G_9692] | -
UDPGLUCEPIM-RXN | UDP-alpha;-D-glucose ⇌ UDP-alpha;-D-galactose | cytosol | - | GLYMA.07G237700 or GLYMA.17G035800 or GLYMA.08G023100 or GLYMA.01G225800 or GLYMA.08G011800 or GLYMA.11G017100 or GLYMA.18G145700 or GLYMA.05G204700 or GLYMA.07G271200 or GLYMA.12G162600 or GLYMA.18G211700 or GLYMA.05G217100 | -
2.7.7.34-RXN | H+ + GTP + alpha;-D-glucose 1-phosphate → diphosphate + GDP-alpha;-D-glucose | cytosol | - | - | -
CELLULOSE_SYNTHASE_GDP_FORMING_RXN_c | GDP-alpha;-D-glucose → H+ + GDP + (1,4-beta-D-glucosyl)n | cytosol | - | GLYMA.16G165900 or GLYMA.08G145600 or GLYMA.02G080900 or GLYMA.10G223500 or GLYMA.05G187300 or GLYMA.18G098100 | -
RXN-10786 | phosphate + GDP-alpha;-D-glucose → H+ + GDP + glucose-1-phosphate | cytosol | - | GLYMA.02G292800 or GLYMA.18G092900 or GLYMA.08G319500 or GLYMA.14G021800 | -
GDP-alpha;-D-glucose 2-epimerase | GDP-alpha;-D-glucose ⇌ GDP-alpha;-D-mannose | cytosol | - | - | -
GDPMANDEHYDRA-RXN | GDP-alpha;-D-mannose → GDP-4-dehydro-alpha;-D-rhamnose + H2O | cytosol | - | GLYMA.11G075700 or GLYMA.01G167500 | -
1.1.1.271-RXN | H+ + NADPH + GDP-4-dehydro-alpha;-D-rhamnose → NADP+ + GDP-beta;-L-fucose | cytosol | - | GLYMA.09G280100 or GLYMA.18G208900 | -
MANNPGUANYLTRANGDP-RXN | phosphate + GDP-alpha;-D-mannose → H+ + alpha;-D-mannose 1-phosphate + GDP | cytosol | - | GLYMA.02G250800 or GLYMA.14G021800 or GLYMA.14G065900 or GLYMA.02G292800 or GLYMA.18G092900 or GLYMA.08G319500 | -
2.7.7.13-RXN | H+ + alpha;-D-mannose 1-phosphate + GTP → diphosphate + GDP-alpha;-D-mannose | cytosol | - | GLYMA.11G223700 or GLYMA.04G178400 or GLYMA.18G034400 or GLYMA.14G065900 or GLYMA.19G072300 or GLYMA.19G050100 or GLYMA.06G186400 or GLYMA.11G223500 or GLYMA.02G250800 | -
RXN-1882 | GDP-alpha;-D-mannose ⇌ GDP-beta;-L-galactose | cytosol | - | GLYMA.10G162000 or GLYMA.20G224400 or GLYMA.19G244600 or GLYMA.19G244700 or GLYMA.03G247000 | -
RXN-7772 | GDP-beta;-L-gulose ⇌ GDP-beta;-L-galactose | cytosol | - | GLYMA.03G247000 or GLYMA.20G224400 or GLYMA.19G244700 or GLYMA.19G244600 or GLYMA.10G162000 | -
RXN4FS-12 | alpha;-D-mannose 1-phosphate + GDP-beta;-L-galactose → GDP-alpha;-D-mannose + beta;-L-galactose 1-phosphate | cytosol | - | GLYMA.14G021800 or GLYMA.02G292800 or GLYMA.18G092900 or GLYMA.08G319500 | -
RXNQT-4142 | H2O + beta;-L-galactose 1-phosphate → phosphate + L-galactopyranose | cytosol | - | GLYMA.04G009800 or GLYMA.15G115500 or GLYMA.09G011100 or GLYMA.07G266200 or GLYMA.06G009800 | -
L-galactose dehydrogenase | NAD + L-galactopyranose → H+ + NADH + L-galactono-1,4-lactone | cytosol | - | GLYMA.08G064100 or GLYMA.07G185100 | -
RXN-13183 | L-galactono-1,4-lactone + 4 an oxidized c-type cytochrome → 4 H+ + L-dehydro-ascorbate + 4 a reduced c-type cytochrome | cytosol | - | GLYMA.02G166300 or GLYMA.10G104100 | -
RXN-12862 | H2O + L-dehydro-ascorbate → dehydroascorbate (bicyclic form) | cytosol | - | - | -
dehydroascorbate hydrolase | dehydroascorbate (bicyclic form) → H+ + 2,3-dioxo-L-gulonate | cytosol | - | - | -
RXN-12870 | 2,3-dioxo-L-gulonate → 2-carboxy-L-xylonolactone | cytosol | - | - | -
RXN-12871 | H2O + 2-carboxy-L-xylonolactone → H+ + 2-carboxy-L-threo-pentonate | cytosol | - | - | -
RXN-12869 | oxygen + 2 L-dehydro-ascorbate → 2 H+ + 2 cyclic-2,3-O-oxalyl-L-threonate | cytosol | - | - | -
RXN-12872 | cyclic-2,3-O-oxalyl-L-threonate ⇌ cyclic- 3,4-O-oxalyl-L-threonate | cytosol | - | - | -
RXN-7771 | GDP-alpha;-D-mannose → GDP-beta;-L-gulose | cytosol | - | GLYMA.03G247000 or GLYMA.20G224400 or GLYMA.19G244700 or GLYMA.19G244600 or GLYMA.10G162000 | -
RXN4FS-8 | phosphate + GDP-beta;-L-gulose → H+ + GDP + beta;-L-gulose 1-phosphate | cytosol | - | - | -
RXN4FS-9 | H2O + beta;-L-gulose 1-phosphate → phosphate + L-gulopyranose | cytosol | - | - | -
L-gulose 1-dehydrogenase | NAD + L-gulopyranose → H+ + NADH + L-gulono-1,4-lactone | cytosol | - | - | -
L-gulonolactone oxidase | oxygen + L-gulono-1,4-lactone → hydrogen peroxide + L-xylo-hex-3-ulono-1,4-lactone | cytosol | - | GLYMA.16G020100 or GLYMA.17G195100 or GLYMA.16G020000 or GLYMA.07G050900 or GLYMA.19G259300 or GLYMA.16G019900 or GLYMA.03G260600 or GLYMA.19G259400 | -
RXN-8784 | L-xylo-hex-3-ulono-1,4-lactone → H+ + L-ascorbate | cytosol | - | - | -
RXN-12876 | L-ascorbate + 2 an oxidized c-type cytochrome → H+ + L-dehydro-ascorbate + 2 a reduced c-type cytochrome | cytosol | - | - | -
RXN-13185 | 2 H+ + 2 L-ascorbate + violaxanthin → 2 H2O + 2 L-dehydro-ascorbate + zeaxanthin | cytosol | - | GLYMA.05G184900 or GLYMA.08G142900 or GLYMA.03G253500 or GLYMA.19G251000 | -
RXN-13193 | 2 H+ + 2 NADPH + 2 oxygen + zeaxanthin → 2 NADP+ + 2 H2O + violaxanthin | cytosol | - | GLYMA.04G180600 or GLYMA.20G058100 or GLYMA.11G055700 or GLYMA.17G174500 or GLYMA.01G186200 or GLYMA.02G289400 or GLYMA.09G098900 or GLYMA.14G153300 or GLYMA.17G075800 or GLYMA.09G000600 or GLYMA.14G025600 or GLYMA.15G205900 or GLYMA.13G155200 | -
RXN-7886 | 2 oxygen + violaxanthin → 4,9-dimethyldodeca-2,4,6,8,10-pentaene-1,12-dial + 2 5,6-epoxy-3-hydroxy-9-apo-beta;-caroten-9-one | cytosol | - | GLYMA.13G202200 or GLYMA.12G236700 | -
RXN1F-155 | violaxanthin ⇌ trans-neoxanthin | cytosol | - | GLYMA.08G365700 or GLYMA.19G047800 or GLYMA.18G296600 or GLYMA.12G186300 or GLYMA.13G315200 | -
neoxanthin isomerase | trans-neoxanthin → 9'-cis-neoxanthin | cytosol | - | - | -
RXN-698 | oxygen + 9'-cis-neoxanthin → 2-cis,4-trans-xanthoxin + (3S,5R,6R)-3,5-dihydroxy-6,7-didehydro-5,6-dihydro-12'-apo-beta;-caroten-12'-al | cytosol | - | GLYMA.01G154900 or GLYMA.05G140900 or GLYMA.06G085000 or GLYMA.08G176300 or GLYMA.08G096200 or GLYMA.04G083500 or GLYMA.15G250100 or GLYMA.08G255400 or GLYMA.04G083600 or GLYMA.06G085100 | -
1.1.1.288-RXN | NAD + 2-cis,4-trans-xanthoxin → H+ + NADH + (+)-cis-abscisic aldehyde | cytosol | - | GLYMA.08G255600 or GLYMA.18G209200 or GLYMA.16G049500 or GLYMA.03G041500 or GLYMA.09G279800 or GLYMA.11G151700 or GLYMA.11G151400 | -
1.2.3.14-RXN | (+)-cis-abscisic aldehyde + oxygen + H2O → H+ + hydrogen peroxide + 2-cis-abscisate | cytosol | - | - | -
1.14.13.93-RXN | H+ + NADPH + oxygen + 2-cis-abscisate → NADP+ + H2O + 8'-hydroxyabscisate | cytosol | - | GLYMA.02G053700 or GLYMA.07G126700 or GLYMA.17G133900 or GLYMA.04G030200 or GLYMA.16G076600 or GLYMA.02G132200 or GLYMA.07G212700 or GLYMA.02G083200 or GLYMA.09G218600 or GLYMA.05G051900 or GLYMA.02G083000 or GLYMA.17G242200 or GLYMA.16G109300 or GLYMA.06G030200 or GLYMA.09G282900 or GLYMA.16G168900 or GLYMA.14G082900 or GLYMA.01G153300 or GLYMA.16G110700 or GLYMA.12G146400 or GLYMA.16G168600 | -
RXN-8153 | 8'-hydroxyabscisate → phaseic acid | cytosol | - | - | -
RXN-8155 | 2-cis-abscisate + UDP-alpha;-D-glucose → UDP + beta;-D-glucopyranosyl abscisate | cytosol | - | GLYMA.10G262700 or GLYMA.02G104400 or GLYMA.07G215500 or GLYMA.02G104500 or GLYMA.17G166500 or GLYMA.02G104300 | -
RXN-7893 | oxygen + 9'-cis-neoxanthin → 5,6-epoxy-3-hydroxy-12'-apo-beta;-caroten-12'-al + grasshopper ketone | cytosol | - | GLYMA.13G202200 or GLYMA.12G236700 | -
RXN-7892 | oxygen + 5,6-epoxy-3-hydroxy-12'-apo-beta;-caroten-12'-al → 4,9-dimethyldodeca-2,4,6,8,10-pentaene-1,12-dial + 5,6-epoxy-3-hydroxy-9-apo-beta;-caroten-9-one | cytosol | - | GLYMA.13G202200 or GLYMA.12G236700 | -
RXN-7894 | oxygen + 9'-cis-neoxanthin → 5,6-epoxy-3-hydroxy-9-apo-beta;-caroten-9-one + 3,5-dihydroxy-6,7-didehydro-12'-apo-beta;-caroten-12'-al | cytosol | - | GLYMA.13G202200 or GLYMA.12G236700 | -
RXN-7895 | oxygen + 3,5-dihydroxy-6,7-didehydro-12'-apo-beta;-caroten-12'-al → 4,9-dimethyldodeca-2,4,6,8,10-pentaene-1,12-dial + grasshopper ketone | cytosol | - | GLYMA.13G202200 or GLYMA.12G236700 | -
RXN-13193 | 2 H+ + 2 NADH + 2 oxygen + zeaxanthin → 2 NAD + 2 H2O + violaxanthin | cytosol | - | GLYMA.04G180600 or GLYMA.20G058100 or GLYMA.11G055700 or GLYMA.17G174500 or GLYMA.01G186200 or GLYMA.02G289400 or GLYMA.09G098900 or GLYMA.14G153300 or GLYMA.17G075800 or GLYMA.09G000600 or GLYMA.14G025600 or GLYMA.15G205900 or GLYMA.13G155200 | -
RXN-7885 | 2 oxygen + zeaxanthin → 4,9-dimethyldodeca-2,4,6,8,10-pentaene-1,12-dial + 2 3-hydroxy-beta;-ionone | cytosol | - | GLYMA.13G202200 or GLYMA.12G236700 | -
zeaxanthin epoxidase | H+ + NADPH + oxygen + zeaxanthin → NADP+ + H2O + antheraxanthin | cytosol | - | GLYMA.04G180600 or GLYMA.20G058100 or GLYMA.02G289400 or GLYMA.09G098900 or GLYMA.14G153300 or GLYMA.17G075800 or GLYMA.01G186200 or GLYMA.17G174500 or GLYMA.09G000600 or GLYMA.14G025600 or GLYMA.15G205900 or GLYMA.13G155200 or GLYMA.11G055700 | -
antheraxanthin epoxidase | H+ + NADPH + oxygen + antheraxanthin → NADP+ + H2O + violaxanthin | cytosol | - | GLYMA.04G180600 or GLYMA.20G058100 or GLYMA.02G289400 or GLYMA.09G098900 or GLYMA.14G153300 or GLYMA.17G075800 or GLYMA.01G186200 or GLYMA.17G174500 or GLYMA.09G000600 or GLYMA.14G025600 or GLYMA.15G205900 or GLYMA.13G155200 or GLYMA.11G055700 | -
antheraxanthin epoxidase | H+ + NADH + oxygen + antheraxanthin → NAD + H2O + violaxanthin | cytosol | - | GLYMA.04G180600 or GLYMA.20G058100 or GLYMA.02G289400 or GLYMA.09G098900 or GLYMA.14G153300 or GLYMA.17G075800 or GLYMA.01G186200 or GLYMA.17G174500 or GLYMA.09G000600 or GLYMA.14G025600 or GLYMA.15G205900 or GLYMA.13G155200 or GLYMA.11G055700 | -
zeaxanthin epoxidase | H+ + NADH + oxygen + zeaxanthin → NAD + H2O + antheraxanthin | cytosol | - | GLYMA.04G180600 or GLYMA.20G058100 or GLYMA.02G289400 or GLYMA.09G098900 or GLYMA.14G153300 or GLYMA.17G075800 or GLYMA.01G186200 or GLYMA.17G174500 or GLYMA.09G000600 or GLYMA.14G025600 or GLYMA.15G205900 or GLYMA.13G155200 or GLYMA.11G055700 | -
RXN-8469 | 2 oxygen + zeaxanthin → 2 (3S)-3-hydroxycyclocitral + crocetin dialdehyde | cytosol | - | GLYMA.01G154900 | -
RXN-15598 | L-ascorbate + Fe3+ → IRON(II) + monodehydroascorbate radical | cytosol | - | GLYMA.13G047600 or GLYMA.20G012400 or GLYMA.07G174600 or GLYMA.01G089700 or GLYMA.20G012500 or GLYMA.08G094000 or GLYMA.02G101300 or GLYMA.19G044200 or GLYMA.05G138800 or GLYMA.20G158300 or GLYMA.10G236200 | -
monodehydroascorbate reductase (NADPH) | NADPH + 2 monodehydroascorbate radical → H+ + NADP+ + 2 L-ascorbate | cytosol | - | GLYMA.10G067500 or GLYMA.11G209100 | -
L-ascorbate peroxidase | 2 H+ + hydrogen peroxide + 2 L-ascorbate → 2 H2O + 2 monodehydroascorbate radical | cytosol | - | GLYMA.02G209000 or GLYMA.19G103900 or GLYMA.15G180400 or GLYMA.01G162400 or GLYMA.14G177200 or GLYMA.12G073100 or GLYMA.12G032300 or GLYMA.10G072600 or GLYMA.04G248300 or GLYMA.01G164600 or GLYMA.11G107200 or GLYMA.01G164700 or GLYMA.06G114400 or GLYMA.11G078400 or GLYMA.19G051400 or GLYMA.U021900 or GLYMA.11G080900 or GLYMA.06G068200 | -
L-ascorbate peroxidase | 2 monodehydroascorbate radical → H+ + L-dehydro-ascorbate + L-ascorbate | cytosol | - | - | -
RXN-3541 | 4 H+ + oxygen + 4 L-ascorbate → 2 H2O + 4 monodehydroascorbate radical | cytosol | - | GLYMA.06G307100 or GLYMA.05G082900 or GLYMA.15G109000 or GLYMA.19G054000 or GLYMA.13G033600 or GLYMA.07G261800 or GLYMA.14G041300 or GLYMA.12G192800 or GLYMA.17G180400 or GLYMA.01G183100 or GLYMA.06G318800 or GLYMA.08G343500 or GLYMA.05G056100 or GLYMA.20G051600 or GLYMA.08G138900 or GLYMA.11G256700 or GLYMA.17G012300 or GLYMA.06G019800 or GLYMA.12G097700 or GLYMA.04G119600 or GLYMA.07G225400 or GLYMA.05G082700 or GLYMA.20G051700 or GLYMA.20G051900 or GLYMA.17G138300 or GLYMA.U040600 or GLYMA.07G225300 or GLYMA.17G180500 or GLYMA.20G025200 or GLYMA.11G059200 or GLYMA.13G076900 | -
L_ASCORBATE_PEROXIDASE_RXN_c | H+ + hydrogen peroxide + L-ascorbate → 2 H2O + L-dehydro-ascorbate | cytosol | - | GLYMA.U021900 or GLYMA.01G164600 or GLYMA.15G180400 or GLYMA.14G177200 or GLYMA.19G103900 or GLYMA.02G209000 or GLYMA.19G051400 or GLYMA.11G107200 or GLYMA.01G164700 or GLYMA.12G032300 or GLYMA.06G114400 or GLYMA.04G248300 or GLYMA.01G162400 or GLYMA.11G080900 or GLYMA.12G073100 or GLYMA.10G072600 or GLYMA.06G068200 or GLYMA.11G078400 | -
PROTOHEMEFERROCHELAT-RXN | IRON(II) + protoporphyrin IX → 2 H+ + Heme | cytosol | - | GLYMA.U039000 or GLYMA.04G050400 or GLYMA.05G197600 or GLYMA.08G005000 or GLYMA.04G205600 or GLYMA.06G051100 or GLYMA.06G159900 | -
Fenton reaction | hydrogen peroxide + IRON(II) → OH- + Fe3+ + hydroxyl radical | cytosol | - | - | -
RXN-12541 | 2 oxygen + 2 IRON(II) → 2 Fe3+ + 2 superoxide anion | cytosol | - | - | -
SUPEROX-DISMUT-RXN | 2 H+ + 2 superoxide anion → hydrogen peroxide + oxygen | cytosol | - | GLYMA.06G144500 or GLYMA.10G117100 or GLYMA.12G178800 or GLYMA.03G242900 or GLYMA.20G050800 or GLYMA.10G193500 or GLYMA.16G153900 or GLYMA.19G240400 or GLYMA.02G087700 or GLYMA.12G081300 or GLYMA.04G221300 or GLYMA.11G192700 or GLYMA.20G196900 | -
RXN0-1483 | 4 H+ + oxygen + 4 IRON(II) → 2 H2O + 4 Fe3+ | cytosol | - | GLYMA.02G262500 or GLYMA.05G095400 or GLYMA.14G197500 or GLYMA.18G024600 or GLYMA.14G056800 or GLYMA.01G124500 or GLYMA.19G118800 or GLYMA.07G155200 or GLYMA.18G004600 or GLYMA.18G205800 or GLYMA.03G050100 or GLYMA.02G230400 or GLYMA.11G232600 or GLYMA.03G007300 | -
RXN-13689 | oxygen + L-gulono-1,4-lactone → H+ + hydrogen peroxide + L-ascorbate | cytosol | - | GLYMA.16G020100 or GLYMA.17G195100 or GLYMA.16G020000 or GLYMA.07G050900 or GLYMA.19G259300 or GLYMA.16G019900 or GLYMA.03G260600 or GLYMA.19G259400 | -
RXN-8783 | H2O + L-gulono-1,4-lactone → H+ + L-gulonate | cytosol | - | - | -
RXN4FS-11 | 4 an oxidized c-type cytochrome + L-gulono-1,4-lactone → 4 H+ + L-dehydro-ascorbate + 4 a reduced c-type cytochrome | cytosol | - | GLYMA.02G166300 or GLYMA.10G104100 | -
RXN4FS-13 | alpha;-D-glucose 1-phosphate + GDP-beta;-L-galactose → GDP-alpha;-D-glucose + beta;-L-galactose 1-phosphate | cytosol | - | GLYMA.14G021800 or GLYMA.02G292800 or GLYMA.18G092900 or GLYMA.08G319500 | -
RXNQT-4141 | phosphate + GDP-beta;-L-galactose → H+ + GDP + beta;-L-galactose 1-phosphate | cytosol | - | GLYMA.14G021800 or GLYMA.08G319500 or GLYMA.18G092900 or GLYMA.02G292800 | -
DTDPGLUCOSEPP-RXN | H+ + alpha;-D-glucose 1-phosphate + TTP → diphosphate + dTDP-alpha;-D-glucose | cytosol | - | - | -
DTDPGLUCDEHYDRAT-RXN | dTDP-alpha;-D-glucose → H2O + dTDP-4-dehydro-6-deoxy-alpha;-D-glucopyranose | cytosol | - | - | -
DTDPDEHYDRHAMEPIM-RXN | dTDP-4-dehydro-6-deoxy-alpha;-D-glucopyranose → dTDP-4-dehydro-beta;-L-rhamnose | cytosol | - | GLYMA.05G050500 or GLYMA.01G215400 or GLYMA.17G132500 | -
RXN-5461 | H+ + NADPH + dTDP-4-dehydro-6-deoxy-alpha;-D-glucopyranose → NADP+ + dTDP-beta;-L-rhamnose | cytosol | - | GLYMA.05G050500 or GLYMA.01G215400 or GLYMA.17G132500 | -
DTDPDEHYRHAMREDUCT-RXN | NADP+ + dTDP-beta;-L-rhamnose → H+ + NADPH + dTDP-4-dehydro-beta;-L-rhamnose | cytosol | - | GLYMA.07G075200 or GLYMA.03G015100 or GLYMA.01G215400 or GLYMA.05G050500 or GLYMA.17G132500 | -
DTDPRHAMSYNTHMULTI-RXN | NAD + dTDP-beta;-L-rhamnose → H+ + NADH + dTDP-4-dehydro-6-deoxy-alpha;-D-glucopyranose | cytosol | - | GLYMA.05G050500 or GLYMA.01G215400 or GLYMA.17G132500 | -
GLUC1PURIDYLTRANS-RXN | H+ + UTP + alpha;-D-glucose 1-phosphate ⇌ UDP-alpha;-D-glucose + diphosphate | cytosol | - | GLYMA.12G133100 or GLYMA.09G113700 or GLYMA.11G231700 or GLYMA.18G025500 or GLYMA.10G114200 or GLYMA.14G210700 or GLYMA.02G241100 or GLYMA.19G104700 or GLYMA.06G001900 or GLYMA.18G044400 or GLYMA.U041600 or GLYMA.04G245100 or GLYMA.13G152500 or GLYMA.06G118100 | -
2.4.1.195-RXN | UDP-alpha;-D-glucose + phenylacetothiohydroximate → UDP + benzyl-desulfoglucosinolate | cytosol | - | GLYMA.02G029900 or GLYMA.01G036000 | -
2.4.1.210-RXN | H2O + UDP-alpha;-D-glucose + limonin → 2 H+ + UDP + glucosyl-limonin | cytosol | - | GLYMA.19G029600 | -
2.4.1.218-RXN | UDP-alpha;-D-glucose + benzene-1,4-diol → H+ + UDP + hydroquinone-O-beta;-D-glucopyranoside | cytosol | - | GLYMA.08G338700 or GLYMA.19G254500 or GLYMA.08G338500 or GLYMA.07G116500 or GLYMA.08G338800 or GLYMA.01G074600 or GLYMA.07G110300 or GLYMA.08G338200 or GLYMA.19G102800 or GLYMA.07G119400 or GLYMA.08G367000 or GLYMA.07G110500 or GLYMA.08G338100 or GLYMA.03G116100 or GLYMA.08G338900 or GLYMA.03G104500 or GLYMA.03G256500 or GLYMA.03G115800 or GLYMA.08G338300 or GLYMA.03G116200 or GLYMA.03G104800 or GLYMA.08G338600 or GLYMA.03G104700 | -
GALLATE-1-BETA-GLUCOSYLTRANSFERASE-RXN | UDP-alpha;-D-glucose + gallate → UDP + 1-O-galloyl-beta;-D-glucose | cytosol | - | GLYMA.20G128100 or GLYMA.14G166400 | -
RXN-11655 | UDP-alpha;-D-glucose + indole-3-butyrate → UDP + indole-3-butyryl-glucose | cytosol | - | GLYMA.02G230900 or GLYMA.18G265700 or GLYMA.09G246000 or GLYMA.02G231000 or GLYMA.11G164600 or GLYMA.14G198100 or GLYMA.14G198300 | -
RXN-11660 | UDP-alpha;-D-glucose + benzoate → UDP + benzoyl-beta;-D-glucopyranose | cytosol | - | GLYMA.13G061400 or GLYMA.08G125600 or GLYMA.02G310200 | -
RXN-11705 | UDP-alpha;-D-glucose + gentisate → H+ + UDP + 2,5-dihydroxybenzoate 5-O-beta;-D-glucoside | cytosol | - | GLYMA.01G067100 or GLYMA.06G206700 or GLYMA.14G054400 | -
RXN-12123 | UDP-alpha;-D-glucose + solasodine → H+ + UDP + solasodine 3-O-beta;-D-glucopyranoside | cytosol | - | GLYMA.10G224000 or GLYMA.02G081000 or GLYMA.20G167900 or GLYMA.17G119100 | -
RXN-12127 | UDP-alpha;-D-glucose + cholesterol → H+ + UDP + cholesteryl-beta;-D-glucoside | cytosol | - | GLYMA.18G239800 or GLYMA.03G083100 or GLYMA.18G149700 or GLYMA.08G184700 | -
RXN-12370 | UDP-alpha;-D-glucose + 4-tyrosol → H+ + UDP + salidroside | cytosol | - | GLYMA.02G104600 or GLYMA.02G105000 | -
RXN-13121 | UDP-alpha;-D-glucose + 2-deoxystreptamine → H+ + UDP + 2'-deamino-2'-hydroxyparomamine | cytosol | - | GLYMA.13G339400 | -
flavonol 3-O-glucosyltransferase | UDP-alpha;-D-glucose + daphnetin → H+ + UDP + 3-O-beta;-D-glucosyl-daphnetin | cytosol | - | GLYMA.09G082900 or GLYMA.02G309800 | -
steviol UDP glucosyltransferase | UDP-alpha;-D-glucose + steviol → H+ + UDP + steviolmonoside | cytosol | - | GLYMA.14G198600 or GLYMA.18G057800 | -
steviolmonoside 19-O-UDP glucosyltransferase | UDP-alpha;-D-glucose + steviolmonoside → H+ + UDP + rubusoside | cytosol | - | GLYMA.09G245900 or GLYMA.16G158100 or GLYMA.18G247000 | -
rubusoside 2'-O-UDP glucosyltransferase | UDP-alpha;-D-glucose + rubusoside → H+ + UDP + stevioside | cytosol | - | - | -
stevioside 3'-O-UDP glucosyltransferase | UDP-alpha;-D-glucose + stevioside → H+ + UDP + rebaudioside A | cytosol | - | - | -
steviolmonoside 2'-O-UDP glucosyltransferase | UDP-alpha;-D-glucose + steviolmonoside → H+ + UDP + steviolbioside | cytosol | - | - | -
steviolbioside 19-O-UDP glucosyltransferase | UDP-alpha;-D-glucose + steviolbioside → H+ + UDP + stevioside | cytosol | - | GLYMA.09G245900 or GLYMA.16G158100 or GLYMA.18G247000 | -
steviolbioside 3'-O-UDP glucosyltransferase | UDP-alpha;-D-glucose + steviolbioside → H+ + UDP + rebaudioside B | cytosol | - | - | -
bebaudioside B 19-O-UDP glucosyltransferase | UDP-alpha;-D-glucose + rebaudioside B → H+ + UDP + rebaudioside A | cytosol | - | GLYMA.09G245900 or GLYMA.16G158100 or GLYMA.18G247000 | -
steviol 19-O-UDP glucosyltransferase | UDP-alpha;-D-glucose + steviol → H+ + UDP + 19-O-beta;-glucopyranosyl-steviol | cytosol | - | GLYMA.09G245900 or GLYMA.16G158100 or GLYMA.18G247000 | -
19-O-beta;-glucopyranosyl steviol 13-O-glucosyltransferase | UDP-alpha;-D-glucose + 19-O-beta;-glucopyranosyl-steviol → H+ + UDP + rubusoside | cytosol | - | GLYMA.14G198600 or GLYMA.18G057800 | -
curcumin 4'-O-beta;-D-gentiobioside 1,6-glucosyltransferase | UDP-alpha;-D-glucose + curcumin 4'-O-beta;-D-gentiobioside → H+ + UDP + curcumin 4'-O-beta;-D-gentiotrioside | cytosol | - | - | -
curcumin 4'-O-beta;-D-gentiotrioside 1,6-glucosyltransferase | UDP-alpha;-D-glucose + curcumin 4'-O-beta;-D-gentiotrioside → H+ + UDP + curcumin 4'-O-beta;-D-gentiotetraside | cytosol | - | - | -
quercetin 3-glycoside 2"-glucosyltransferase | UDP-alpha;-D-glucose + quercetin 3-O-sophoroside → H+ + UDP + quercetin 3-O-beta;-D-glucosyl-(1->2)-glucosyl-(1->2)-beta;-D-glucoside | cytosol | - | - | -
2,5,7-trihydroxyflavanone dibenzoylmethane tautomer 8C-glucosyltransferase | UDP-alpha;-D-glucose + 2,5,7-trihydroxyflavanone dibenzoylmethane tautomer → 2 H+ + UDP + 8C-glucosyl-2,5,7-trihydroxyflavanone | cytosol | - | GLYMA.16G212000 or GLYMA.09G162400 | -
2,5,7-trihydroxyflavanone 8C-glucoside dehydratase | H+ + 8C-glucosyl-2,5,7-trihydroxyflavanone → H2O + 8C-hexosyl chrysin | cytosol | - | - | -
2,5,7-trihydroxyflavanone dibenzoylmethane tautomer 6C-glucosyltransferase | UDP-alpha;-D-glucose + 2,5,7-trihydroxyflavanone dibenzoylmethane tautomer → H+ + UDP + 6C-glucosyl-2,5,7-trihydroxyflavanone | cytosol | - | GLYMA.16G212000 or GLYMA.09G162400 | -